One subsystem of Path2Models BMID000000140845, a genome-scale metabolic model of Bartonella henselae (strain ATCC 49882 / Houston 1): 3 reactions and 1 gene.
The model assigns no subsystems; reactions are grouped by the KEGG pathway of their KEGG reaction, so a group may be only a fragment of its pathway. Arrows are two-way because the pipeline did not curate directions.

- 3-methyl-2-oxobutanoate + L-glutamate <=> L-valine zwitterion + 2-oxoglutarate in the intracellular. L-Valine:2-oxoglutarate aminotransferase (EC 2.6.1.42, 2.6.1.6), encoded by BH10010. KEGG R01214.
- 2-oxoglutarate + L-isoleucine zwitterion <=> (S)-3-methyl-2-oxovalerate + L-glutamate in the intracellular. L-Isoleucine:2-oxoglutarate aminotransferase (EC 2.6.1.42, 2.6.1.67), encoded by BH10010. KEGG R02199.
- 4-methyl-2-oxopentanoate + L-glutamate <=> L-leucine zwitterion + 2-oxoglutarate in the intracellular. L-Leucine:2-oxoglutarate aminotransferase (EC 2.6.1.42, 2.6.1.6, 2.6.1.67), encoded by BH10010. KEGG R01090.

Subsystem: Glucosinolate biosynthesis